Pathway: Starch and sucrose metabolism - Bacillus mycoides ATCC 6462
KEGG pathway bmyo00500
Organism: Bacillus mycoides ATCC 6462 (Prokaryotes > Bacteria > Bacilli > Bacillus)
Derived from the reference map by orthology, which does not show that the pathway is active here.
Class: Metabolism > Carbohydrate metabolism

## Glycogen biosynthesis, glucose-1P => glycogen/starch (module M00854, complete in this genome)
1. D-Glucose 1-phosphate => UDP-glucose. UTP + D-Glucose 1-phosphate <=> Diphosphate + UDP-glucose (R00289, EC 2.7.7.9). Catalysed by UTP--glucose-1-phosphate uridylyltransferase: galU (BG05_1100), galU (BG05_732), galU (BG05_767).
2. UDP-glucose => Amylose. Reaction R00292. No gene is listed for this step.
3. From the substrate of step 1: D-Glucose 1-phosphate => ADP-glucose. ATP + D-Glucose 1-phosphate <=> Diphosphate + ADP-glucose (R00948, EC 2.7.7.27). Catalysed by glucose-1-phosphate adenylyltransferase: glgC (BG05_1156), glgD (BG05_1157).
4. ADP-glucose => Amylose. ADP-glucose + Amylose <=> ADP + Amylose (R02421, EC 2.4.1.21). Catalysed by starch synthase: glgA (BG05_1158).
5. Amylose <=> Starch (R02110, EC 2.4.1.18). Catalysed by 1,4-alpha-glucan branching enzyme: glgB (BG05_1155).

## Glycogen degradation, glycogen => glucose-6P (module M00855, partly present)
1. Starch => D-Glucose 1-phosphate. Starch + Orthophosphate <=> Amylose + D-Glucose 1-phosphate (R02111, EC 2.4.1.1). Catalysed by glycogen phosphorylase: glgP (BG05_1159); pullulanase: pulA (BG05_1335), pulA (BG05_3413).
2. D-Glucose 1-phosphate <=> D-Glucose 6-phosphate (R08639, EC 5.4.2.2). Catalysed by phosphoglucomutase: pgcA (BG05_1099).

## Further reactions
  D-Glucose 1-phosphate => CDP-glucose. CTP + D-Glucose 1-phosphate <=> Diphosphate + CDP-glucose (R00956, EC 2.7.7.33). Catalysed by glucose-1-phosphate cytidylyltransferase: rfbF (BG05_2636).
  D-Glucose => D-Glucose 6-phosphate. ATP + D-Glucose <=> ADP + D-Glucose 6-phosphate (R00299, EC 2.7.1.2). Catalysed by glucokinase: glcK (BG05_1755).
  D-Glucose 6-phosphate <=> D-Fructose 6-phosphate (R00771, EC 5.3.1.9). Catalysed by glucose-6-phosphate isomerase: pgi (BG05_1122).
  alpha,alpha'-Trehalose 6-phosphate => D-Glucose + D-Glucose 6-phosphate. H2O + alpha,alpha'-Trehalose 6-phosphate <=> D-Glucose + D-Glucose 6-phosphate (R00837, EC 3.2.1.93). Catalysed by trehalose-6-phosphate hydrolase: treC (BG05_5293).
  alpha,alpha-Trehalose => alpha,alpha'-Trehalose 6-phosphate. alpha,alpha-Trehalose + Protein N(pi)-phospho-L-histidine <=> alpha,alpha'-Trehalose 6-phosphate + Protein histidine (R02780, EC 2.7.1.201). Catalysed by sugar PTS system EIIA component: crr (BG05_684); trehalose PTS system EIIBC or EIIBCA component: treP (BG05_5294).
  Cellobiose => 6-Phospho-beta-D-glucosyl-(1,4)-D-glucose. Protein N(pi)-phospho-L-histidine + Cellobiose <=> Protein histidine + 6-Phospho-beta-D-glucosyl-(1,4)-D-glucose (R11172, EC 2.7.1.205). Catalysed by cellobiose PTS system EIIA component: BG05_5112, BG05_835, BG05_840; cellobiose PTS system EIIB component: BG05_3582, licB (BG05_5111), licB (BG05_833), licB (BG05_838); cellobiose PTS system EIIC component: BG05_3581, BG05_5110, celB (BG05_834), celB (BG05_839).
  6-Phospho-beta-D-glucosyl-(1,4)-D-glucose => D-Glucose 6-phosphate + D-Glucose. 6-Phospho-beta-D-glucosyl-(1,4)-D-glucose + H2O <=> D-Glucose + D-Glucose 6-phosphate (R00839, EC 3.2.1.86). Catalysed by 6-phospho-beta-glucosidase: BG05_841; 6-phospho-beta-glucosidase: BG05_2263, bglA (BG05_3509).
  Cellulose => Cellodextrin. Cellulose + H2O <=> Cellulose + Cellodextrin (R11307, EC 3.2.1.4). Catalysed by endoglucanase: BG05_5473.
  Cellodextrin <=> Cellobiose (R11308, EC 3.2.1.4). Catalysed by endoglucanase: BG05_5473.
  Starch <=> Dextrin + Maltose (R02112, EC 3.2.1.1, 3.2.1.133). Catalysed by alpha-amylase: amyS (BG05_2515); cyclomaltodextrinase / maltogenic alpha-amylase / neopullulanase: nplT (BG05_2010).
  Maltose => D-Glucose. Maltose + H2O <=> 2 D-Glucose (R00028, EC 3.2.1.20). Catalysed by alpha-glucosidase: BG05_95.
  Maltose => Maltose 6'-phosphate. Protein N(pi)-phospho-L-histidine + Maltose <=> Protein histidine + Maltose 6'-phosphate (R04111, EC 2.7.1.208). Catalysed by sugar PTS system EIIA component: crr; maltose PTS system EIICB or EIICBA component: BG05_94.
  Maltose 6'-phosphate => Maltose. Maltose 6'-phosphate + H2O <=> Maltose + Orthophosphate (R10486, EC 3.1.3.90). Catalysed by maltose 6'-phosphate phosphatase: BG05_93.
  Dextrin => D-Glucose. Dextrin + H2O <=> D-Glucose + Dextrin (R01791, EC 3.2.1.10). Catalysed by oligo-1,6-glucosidase: malL (BG05_2009).
  Cyclomaltodextrin => Maltodextrin. Cyclomaltodextrin + H2O <=> Maltodextrin (R03122, EC 3.2.1.54). Catalysed by cyclomaltodextrinase / maltogenic alpha-amylase / neopullulanase: nplT.
  Maltodextrin => Maltose. Maltodextrin + H2O <=> Maltose (R11262, EC 3.2.1.1, 3.2.1.133). Catalysed by alpha-amylase: amyS; cyclomaltodextrinase / maltogenic alpha-amylase / neopullulanase: nplT.
  Sucrose => D-Glucose + D-Fructose. Sucrose + H2O <=> D-Fructose + D-Glucose (R00801, EC 3.2.1.10, 3.2.1.20, 3.2.1.26). Catalysed by oligo-1,6-glucosidase: malL; alpha-glucosidase: BG05_95; beta-fructofuranosidase: BG05_5146.
  D-Fructose => D-Fructose 6-phosphate. ATP + D-Fructose <=> ADP + D-Fructose 6-phosphate (R00760, EC 2.7.1.4). Catalysed by fructokinase: BG05_5147.
  Sucrose => Sucrose 6-phosphate. Sucrose + Protein N(pi)-phospho-L-histidine <=> Sucrose 6-phosphate + Protein histidine (R00811, EC 2.7.1.211). Catalysed by sucrose PTS system EIIBCA or EIIBC component: BG05_5081, BG05_5145.
  Sucrose 6-phosphate => D-Fructose + D-Glucose 6-phosphate. Sucrose 6-phosphate + H2O <=> D-Fructose + D-Glucose 6-phosphate (R03921, EC 3.2.1.26). Catalysed by beta-fructofuranosidase: BG05_5146.
  Isomaltose => D-Glucose. Isomaltose + H2O <=> alpha-D-Glucose + D-Glucose (R01718, EC 3.2.1.10). Catalysed by oligo-1,6-glucosidase: malL.

## Modules complete in this genome
  Glycogen biosynthesis, glucose-1P => glycogen/starch (M00854)
